# Cardiolipin Biosynthesis CL(i-13:0/i-14:0/i-24:0/i-20:0) (SMP0057858, PW058783)

Organism: Homo sapiens
Category: Disease

## Summary
Cardiolipin (CL) is an important component of the inner mitochondrial membrane where it constitutes about 20% of the total lipid composition. It is essential for the optimal function of numerous enzymes that are involved in mitochondrial energy metabolism. (Wikipedia) Cardiolipin biosynthesis occurs mainly in the mitochondria, but there also exists an alternative synthesis route for CDP-diacylglycerol that takes place in the endoplasmic reticulum. This second route may supplement this pathway. All membrane-localized enzymes are coloured dark green in the image. First, dihydroxyacetone phosphate (or glycerone phosphate) from glycolysis is used by the cytosolic enzyme glycerol-3-phosphate dehydrogenase [NAD(+)] to synthesize sn-glycerol 3-phosphate. Second, the mitochondrial outer membrane enzyme glycerol-3-phosphate acyltransferase esterifies an acyl-group to the sn-1 position of sn-glycerol 3-phosphate to form 1-acyl-sn-glycerol 3-phosphate (lysophosphatidic acid or LPA). Third, the enzyme 1-acyl-sn-glycerol-3-phosphate acyltransferase converts LPA into phosphatidic acid (PA or 1,2-diacyl-sn-glycerol 3-phosphate) by esterifying an acyl-group to the sn-2 position of the glycerol backbone. PA is then transferred to the inner mitochondrial membrane to continue cardiolipin synthesis. Fourth, magnesium-dependent phosphatidate cytidylyltransferase catalyzes the conversion of PA into CDP-diacylglycerol. Fifth, CDP-diacylglycerol--glycerol-3-phosphate 3-phosphatidyltransferase synthesizes phosphatidylglycerophosphate (PGP). Sixth, phosphatidylglycerophosphatase and protein-tyrosine phosphatase dephosphorylates PGP to form phosphatidylglycerol (PG). Last, cardiolipin synthase catalyzes the synthesis of cardiolipin by transferring a phosphatidyl group from a second CDP-diacylglycerol to PG. It requires a divalent metal cation cofactor. Newly synthesized cardiolipins undergo remodeling, a process carried out by the enzyme tafazzin. A mutated tafazzin gene disrupts this post-synthetic remodeling and causes Barth syndrome (BTHS), an X-linked human disease (PMID: 16973164). BTHS patients seem to lack acyl specificity and consequently, many potential cardiolipin species can exist (PMID: 16226238).

## Proteins
Phosphatidate cytidylyltransferase 2 (CDS2, O95674); Cardiolipin synthase (CRLS1, Q9UJA2); CDP-diacylglycerol--glycerol-3-phosphate 3-phosphatidyltransferase, mitochondrial (PGS1, Q32NB8); Glycerol-3-phosphate acyltransferase 1, mitochondrial (GPAM, Q9HCL2); Glycerol-3-phosphate dehydrogenase [NAD(+)], cytoplasmic (GPD1, P21695); Phosphatidylglycerophosphatase and protein-tyrosine phosphatase 1 (PTPMT1, Q8WUK0); 1-acyl-sn-glycerol-3-phosphate acyltransferase epsilon (AGPAT5, Q9NUQ2)

## Metabolites
CDP-DG(i-13:0/i-14:0); CDP-DG(i-24:0/i-20:0); CL(i-13:0/i-14:0/i-24:0/i-20:0); Coenzyme A; Cytidine monophosphate; Cytidine triphosphate; Dihydroxyacetone phosphate; Glycerol 3-phosphate; Hydrogen Ion; Isotetradecanoyl-CoA; Isotridecanoyl-CoA; LPA(i-13:0/0:0); NAD; NADH; PA(i-13:0/i-14:0); PG(i-13:0/i-14:0); PGP(i-13:0/i-14:0); Phosphate; Pyrophosphate; Water

## Steps
1. NADH + Dihydroxyacetone phosphate + Hydrogen Ion => NAD + Glycerol 3-phosphate; enzyme: Glycerol-3-phosphate dehydrogenase [NAD(+)], cytoplasmic (GPD1)
2. Isotridecanoyl-CoA + Glycerol 3-phosphate => Coenzyme A + LPA(i-13:0/0:0); enzyme: Glycerol-3-phosphate acyltransferase 1, mitochondrial (GPAM)
3. LPA(i-13:0/0:0) + Isotetradecanoyl-CoA => Coenzyme A + PA(i-13:0/i-14:0); enzyme: 1-acyl-sn-glycerol-3-phosphate acyltransferase epsilon (AGPAT5)
4. Cytidine triphosphate + PA(i-13:0/i-14:0) => CDP-DG(i-13:0/i-14:0) + Pyrophosphate; enzyme: Phosphatidate cytidylyltransferase 2 (CDS2); EC 2.7.7.41
5. CDP-DG(i-13:0/i-14:0) + Glycerol 3-phosphate => Cytidine monophosphate + PGP(i-13:0/i-14:0); enzyme: CDP-diacylglycerol--glycerol-3-phosphate 3-phosphatidyltransferase, mitochondrial (PGS1); EC 2.7.8.5
6. Water + PGP(i-13:0/i-14:0) => Phosphate + PG(i-13:0/i-14:0); enzyme: Phosphatidylglycerophosphatase and protein-tyrosine phosphatase 1 (PTPMT1)
7. CDP-DG(i-24:0/i-20:0) + PG(i-13:0/i-14:0) => Cytidine monophosphate + CL(i-13:0/i-14:0/i-24:0/i-20:0); enzyme: Cardiolipin synthase (CRLS1)

## Linked pathways
Glycolysis via Dihydroxyacetone phosphate

## References
PMID 16678169, PMID 21173190, PMID 22409430, PMID 18238778, PMID 16460752, PMID 24549054, PMID 7772607, PMID 14702039, PMID 17974005